795 (SBRG/Pseudomonas_putida_GEMs): Exchange and demand reactions
Organism: an organism or community that the file does not name
431 reactions.

Boundary reactions, cytosol, leaves the system: C100 Medium chain length aliphatic Polyhydroxyalkanote; C100 Medium chain length phenyl Polyhydroxyalkanoate; C101 Medium chain length aliphatic Polyhydroxyalkanote; C120 Medium chain length Polyhydroxyalkanoate; C121 Medium chain length Polylydroxyalkanoate; C121d5 Medium chain length Polyhydroxyalkanoate; C140 Medium chain length Polylydroxyalkanoate; C141 Medium chain length Polyhydroxyalkanoate; C141 Medium chain length Polyhydroxyalkanoate cis 5; C142 Medium chain length Polyhydroxyalkanoate; C40 Medium chain length aliphatic Polyhydroxyalcanoate; C40 Medium chain length acetylthio Polyhydroxyalkanoate; C40 Medium chain length phenyl Polyhydroxyalkanoate; C50 Medium chain length aliphatic Polyhydroxyalkanoate; C50 Medium chaing length phenyl Polyhydroxyalkanoate; C60 Medium chain length aliphatic Polyhydroxyalkanoate; C60 Medium chain length acetylthio Polyhydroxyalkanoate; C60 Medium chaing length phenyl Polyhydroxyalkanoate; C70 Medium chain length aliphatic Polyhydroxyalkanoate; C70 Medium chain length phenyl Polyhydroxyalkanoate; C80 Medium chain length aliphatic Polyhydroxyalkanoate; C80 Medium chain length phenyl Polyhydroxyalkanoate; C90 Medium chain length aliphatic Polyhydroxyalkanoate; C90 Medium chain length phenyl Polyhydroxyalkanoate; N-acetylmuramate 6-phosphate; Polyphosphate 50; N-Acetyl-D-glucosamine; 1,2-Dioxopropanoic acid; Tripeptide derivated from pqq biosynthesis.
Boundary reactions, extracellular space, leaves the system: 1,2-Diacyl-sn-glycerol (dihexadecanoyl, n-C16:0); 1,2-Diacyl-sn-glycerol (dioctadecanoyl, n-C18:0); 1 3 Diaminopropane; 1,5-Diaminopentane; 1 Acyl sn glycerol hexadecanoate; 1 Acyl sn glycerol octadecanoate; 1 Acyl sn glycerol nC181d9; 1 Acyl sn glycerol nC182d9d12; 2,5-diketo-D-gluconate; Meso-2,6-Diaminoheptanedioate; 2-Aminoethylphosphonate; 2-Dehydro-3-deoxy-D-gluconate; 2-Dehydro-D-gluconate; N 2 methyl 3 5 dinitrophenyl 4 methyl 3 5 dinitroaniline; 3,4-Dihydroxybenzoate; 3,4-Dihydroxy-trans-cinnamate; 3,4-Dihydroxy-L-phenylalanine; N N bis 3 5 dinitrotolyl amine; 3 Hydroxy 4 acetylthiobutanoic acid; 3-Methylbutanoic acid; 3-Oxoadipate; Cis 4 Hydroxy D proline; 5-Methylcytosine; 6 acetylthiohexanoic acid; 6-Hydroxynicotinate; D-Methionine; L-alanine-L-glutamate; N-Carbamoylputrescine; 3 Hydroxy 4Z decenic acid; 3 Hydroxy 4 acetylthiobutanoic acid; 3 Hydroxy 6acetylthiohexanoic acid; 3 hydroxy cis myristol 7 en; 3 hydroxydecanoic acid; 3 Hydroxydodecanoic 5 en acid; 3 Hydroxydodecanoic 6 en acid; 3 Hydroxydodecanoic acid; 3 Hydroxyhexadecanoic acid; 3 hydroxyheptanoic acid; 3 hydroxyhexanoic acid; 3 hydroxynonanoic acid; 3 hydroxyoctanoic acid; 3 Hydroxyphenylbutanoic acid; 3 Hydroxy 10 phenyldecanoic acid; 3 Hydroxy 7 phenylheptanoic acid; 3 Hydroxy 6 phenylhexanoic acid; 3 Hydroxy 9 phenylnonanoic acid; 3 Hydroxy 8 phenyloctanoic acid; 3 Hydroxy 5 phenylpentanoic acic; 3 Hydroxypentanoic acid; 3 hydroxy 5Z 8Z tetradecedienic acid; 3 hydroxy 5Z tetradecenic acid; 3 Hydroxytetradecanoic acid; Trans 4 Hydroxycinnamate; Acetaldehyde; Cis-Aconitate; O-Acetyl-L-serine; Adenine; Adenosylcobalamin; Silver; Agmatine; Beta-Alanine; D-Alanyl-D-alanine; L alaninylhistidine; L alaninylleucine; L alaninylthreonine; L alaninyltryptophan; Alginate 1 units of acetylated D mannuronate and 4 units ofL guluronate; Alginate 2 units of acetylated D mannuronate and 3 units ofL guluronate; Alginate 3 units of acetylated D mannuronate and 2 units ofL guluronate; Alginate 4 units of acetylated D mannuronate and one unit ofL guluronate; Alginate 5 units of D mannuronate completelly acetylated; Allantoin; Ampicillin; Aerobactin minus Fe3; Aerobactin; D-Arginine; D Asparagine; Arsenite; Arsenate; Beta alanylL alanine; Beta alanyl beta alanine; Beta alanylL glycine; Beta alanylL leucine; Biliverdin cytosol; R R 2 3 Butanediol; Biotin; Butanesulfonate; Benzoate; L-Carnosine; Catechol; Cobinamide; Cob(I)alamin; Cadmium; Cellulose (n=4 repeating units); Cys Gly; Choline; Choline sulfate; Chorismate; Trans-Cinnamate; Chloramphenicol; Carboxymycobactin T (R=8 carbon, final carbon is carboxyl group); Carbon monoxide; Coniferol; Creatine cytosol; Chromite; Chromate; Creatinine; Cytosine; Cu+; Hydrogen cyanide; D-Cysteine; L-Cysteine; 1 2 Diacyl sn glycerol nC181d9; 1 2 Diacyl sn glycerol nC182d9d12; Dodecanoate (n-C12:0); 1 4 Diguanidinobutane; Dimmer of D mannuronate; N,N-Dimethylglycine; Dimethyl sulfone; Dopamine; L Ectoine; Enterochelin; Ethanesulfonate; Ethanol; Formaldehyde; Iron(III) chelated carboxymycobactin T (R=8 carbon, final carbon is carboxyl group); Iron (Fe3+); Fe(III)dicitrate; Iron III chelated mycobactin T; Ferrypyoverdine; Ferrypyoverdine P putida KT2440 specific; Ferrichrome; Ferrichrome minus Fe(III); Fe-enterobactin; Generic ferrioxamine-Fe-III; Ferroxamine minus Fe(3); Ferulate; Gallic acid; Glutarate; D-Glyceraldehyde; Glycine betaine; (R)-Glycerate; Glycol; L glycinylglutamine; L glycinylglutamate; Glycylglycine; L Glycinylmethionine; Glycylphenylalanine; L glycinylserine; Guanine.
Boundary reactions, extracellular space, leaves the system: Guanidinoacetate; Delta Guanidinovaleric acid; Hydrogen peroxide; Hydrogen sulfide; L-Homocysteine; Hexadecanoate (n-C16:0); Hexadecenoate (n-C16:1); Mercury charged 2; Homogentisate; L histidinylglycine; L histidinylhistidine; Heptanoate; Hypoxanthine; Isocitrate; Indole 3 acetate; Indole; Isethionic acid; D-Lactate; D Leucine; Leucylleucine; Linoleic acid (all cis C18:2) n-6; Lipopolysacharide LPS from P putida KT2440; D-Lysine; M-Xylene; D Mannuronate; Mycobactin T; Methanol; S-Methyl-L-methionine; Methanesulfonate; Nicotinate; Nitrite; Nitrate; Nitric oxide; Nonanoate; O methyltoluene; Oxaloacetate; Octadecanoate (n-C18:0); Octadecenoate (n-C18:1); Octanoate (n-C8:0); D-Ornithine; Orotate; 2-Oxoarginine; P-methyltoluene; Phenylacetic acid; Phenylacetaldehyde; Pb2; Phenylethyl alcohol; Pentanesulfonate; D-phenylalanine; 10 Phenyldecanoic acid; 7 Phenylheptanoic acid; 6 Phenylhexanoic acid; Protoheme; 9 Phenylnonanoic acid; 8 Phenyloctanoic acid; 5 phenylvaleric acid; Phenylpyruvate; (R)-Pantothenate; Diphosphate; Beta 1 4 glycosidic 1 beta D mannuronic 4L guluronic acid; Beta 1 4 glycosidic 2 beta D mannuronic 3L guluronic acid; Beta 1 4 glycosidic 3 beta D mannuronic 2L guluronic acid; Beta 1 4 glycosidic 4 beta D mannuronic 1L guluronic acid; Prealginate KT2440 beta 1 4 linked copolymers of bL guluronic acid 5 units; D-Proline; L-Prolinylglycine; Pentanoate; Petroselaidic acid; Pyridoxamine; Pyoverdine; Pyoverdine P putida specific; Antimonite; Siroheme; Shikimate; Sulfur dioxide; Sulfite; Spermidine; Sulfoacetate; Triacylglycerol hexadecanoate; Triacylglycerol octadecanoate; Triacylglycerol nC181d9; Triacylglycerol nC182d9d12; Taurine; Thiocyanate; Thymine; Trimmer of D mannuronate; 2 4 6 Trinitrotoluene; Toluene; L-Tryptophan; Thiosulfate; Tetradecanoate (n-C14:0); Tetradecenoate (n-C14:1); Tetracycline; D Tyrosine; L-Tyrosine; Uracil; Urea; Vaccenic acid; D Valine; Vanillin; Vanillate; Xanthine; 4 Hydroxypentanoate; 4 Oxopentanoate; 3-Hydroxyphenylacetic acid.
Boundary reactions, extracellular space, closed by default: 4-Aminobutanoate; 4-Hydroxybenzoate; Trans 4 Hydroxy L proline; 5-Aminopentanoate; 5-Oxoproline; Acetate; Acetoacetate; R Acetoin; Adenosine; 2-Oxoglutarate; D-Alanine; L-Alanine; L-Arginine; L-Asparagine; L-Aspartate; Beta Alaninamide; (R)-3-Hydroxybutanoate; Citrate; L-Carnitine; Decanoate (n-C10:0); Ethanolamine; Formate; D-Fructose; Fumarate; D-Galactarate; D-Galacturonate; D-Gluconate; D-Glucarate; D-Glucuronate; L-Glutamine; L-Glutamate; Glycine; Glycerol; Glycolate; L-Histidine; L-Homoserine; Hexanoate (n-C6:0); L-Isoleucine; Inosine; L-Lactate; L-Leucine; L-Lysine; D-Malate; L-Malate; D-Mannose; L-Methionine; Ornithine; Oxalate; Phenethylamine; L-Phenylalanine; Propionate (n-C3:0); L-Proline; Putrescine; Pyruvate; Quinate; D-Ribose; D-Serine; L-Serine; Succinate; L-Threonine; Uridine; L-Valine; 2_Oxobutanoate; D Fructose 6 phosphate; D Glucose 1 phosphate; D Glucose 6 phosphate; Glyoxylate; Maltose; Maltotriose; Thymidine; Trehalose; myo_Inositol; Lactose; Citraconate; Citramalate; D-Aspartate; 4-hydroxybutyrate; 2 Hydroxybutyrate; Pectin; Dextrin; L Sorbose; Meso Tartaric acid; Malonate; D-Tagatose; Tricarballylate; L-alanylglycine; Gly asp L; Gly glu L; (R)-Propane-1,2-diol; N-Acetyl-D-glucosamine; N-Acetyl-D-mannosamine; N-Acetylneuraminate; D-Allose; L-Arabinose; Butyrate (n-C4:0); Dihydroxyacetone; L-Fucose; D-Galactose; Galactitol; D-Glucosamine; Glycerol 3-phosphate; L-Lyxose; 1-O-methyl-Beta-D-glucuronate; D-Mannitol; D-Sorbitol; L-tartrate; Tyramine; acetamide; Cellobiose; Melibiose; Glycerol 2 phosphate; N AcetylL glutamate; D-Xylose.
Boundary reactions, extracellular space, both ways: Calcium; Chloride; CO2; Co2+; Copper; Fe2+; H2O; H+; Bicarbonate; Potassium; Magnesium; Manganese; Molybdate; Sodium; Ammonium; Nickel; Phosphate; Selenate; Sulfate; Tungstate; Zinc; N Acetylmethionine sulfoximine; N Acetylphosphinothricin; 2 Decanone; 3 Decanone; 4 Decanone; Methionine sulfoximine; 2 Nonanone; L Phosphinothricin; 2 Undecanone.
Boundary reactions, extracellular space, enters the system: D-Glucose; O2.
Boundary reactions, cytosol, both ways: Pre existent Polyhydroxyalkanoate granule.
Boundary reactions, cytosol, enters the system: Peptide pqqA from Pseudomonas putida MWTKPAYTDLRIGFEVTMYFANR.